GCA_040096145.1 (dienerlab/2026_strain_course): sucrose degradation III (sucrose invertase)
Organism: an organism or community that the file does not name
47 reactions and 8 genes.

- H2O + Sucrose -> D-Glucose + D-Fructose in the cytosol. sucrose glucohydrolase (EC 3.2.1.20), encoded by JBBMFH010000006_1_1 or JBBMFH010000009_1_103 or JBBMFH010000010_1_24 or JBBMFH010000020_1_42.
- D-Glucose + ATP -> H+ + ADP + D-glucose-6-phosphate in the cytosol. ATP:D-glucose 6-phosphotransferase (EC 2.7.1.1, 2.7.1.2), encoded by JBBMFH010000025_1_5.
- D-glucose-6-phosphate <-> D-fructose-6-phosphate in the cytosol. D-glucose-6-phosphate aldose-ketose-isomerase (EC 5.3.1.9), encoded by JBBMFH010000030_1_41 or JBBMFH010000034_1_3.
- beta-D-Glucose 6-phosphate <-> D-fructose-6-phosphate in the cytosol. beta-D-Glucose 6-phosphate ketol-isomerase (EC 5.3.1.9), encoded by JBBMFH010000030_1_41 or JBBMFH010000034_1_3.
- D-glucose-6-phosphate <-> beta-D-Glucose 6-phosphate in the cytosol. alpha-D-Glucose 6-phosphate ketol-isomerase (EC 5.3.1.9), encoded by JBBMFH010000030_1_41 or JBBMFH010000034_1_3.
- D-Glucose + ITP -> H+ + D-glucose-6-phosphate + IDP in the cytosol. ITP:D-glucose 6-phosphotransferase (EC 2.7.1.1, 2.7.1.2), encoded by JBBMFH010000025_1_5.
- D-Glucose + dATP -> H+ + D-glucose-6-phosphate + dADP in the cytosol. dATP:D-glucose 6-phosphotransferase (EC 2.7.1.1, 2.7.1.2), encoded by JBBMFH010000025_1_5.
- ATP + D-Fructose -> H+ + ADP + D-fructose-6-phosphate in the cytosol. ATP:D-fructose 6-phosphotransferase (EC 2.7.1.1, 2.7.1.2), encoded by JBBMFH010000020_1_39 or JBBMFH010000025_1_5.
- D-Fructose + ITP -> H+ + IDP + D-fructose-6-phosphate in the cytosol. ITP:D-fructose 6-phosphotransferase (EC 2.7.1.1, 2.7.1.2), encoded by JBBMFH010000025_1_5.
- D-Fructose + dATP -> H+ + D-fructose-6-phosphate + dADP in the cytosol. dATP:D-fructose 6-phosphotransferase (EC 2.7.1.1, 2.7.1.2), encoded by JBBMFH010000025_1_5.
- ATP + D-Fructose -> H+ + ADP + 6-O-phosphonato-beta-D-fructofuranose in the cytosol. ATP:D-fructose 6-phosphotransferase (EC 2.7.1.1, 2.7.1.2), encoded by JBBMFH010000020_1_39 or JBBMFH010000025_1_5.
- 6-O-phosphonato-alpha-D-glucopyranose <-> 6-O-phosphonato-beta-D-fructofuranose in the cytosol. alpha-D-Glucose 6-phosphate ketol-isomerase (EC 5.3.1.9), encoded by JBBMFH010000030_1_41 or JBBMFH010000034_1_3.
- D-Fructose + ITP -> H+ + IDP + 6-O-phosphonato-beta-D-fructofuranose in the cytosol. ITP:D-fructose 6-phosphotransferase (EC 2.7.1.1, 2.7.1.2), encoded by JBBMFH010000025_1_5.
- D-Fructose + dATP -> H+ + dADP + 6-O-phosphonato-beta-D-fructofuranose in the cytosol. dATP:D-fructose 6-phosphotransferase (EC 2.7.1.1, 2.7.1.2), encoded by JBBMFH010000025_1_5.
- ATP + D-Mannose -> H+ + ADP + D-mannose-6-phosphate in the cytosol. ATP:D-mannose 6-phosphotransferase (EC 2.7.1.1, 2.7.1.2), encoded by JBBMFH010000025_1_5.
- ITP + D-Mannose -> H+ + IDP + D-mannose-6-phosphate in the cytosol. ITP:D-mannose 6-phosphotransferase (EC 2.7.1.1, 2.7.1.2), encoded by JBBMFH010000025_1_5.
- dATP + D-Mannose -> H+ + D-mannose-6-phosphate + dADP in the cytosol. dATP:D-mannose 6-phosphotransferase (EC 2.7.1.1, 2.7.1.2), encoded by JBBMFH010000025_1_5.
- beta-D-Glucose + ATP -> H+ + ADP + beta-D-Glucose 6-phosphate in the cytosol. ATP:beta-D-glucose 6-phosphotransferase (EC 2.7.1.1, 2.7.1.2), encoded by JBBMFH010000025_1_5.
- ATP + GLUM -> H+ + ADP + D-Glucosamine phosphate in the cytosol. ATP:D-glucosamine 6-phosphotransferase (EC 2.7.1.1, 2.7.1.2), encoded by JBBMFH010000025_1_5.
- ITP + GLUM -> H+ + IDP + D-Glucosamine phosphate in the cytosol. ITP:D-glucosamine 6-phosphotransferase (EC 2.7.1.1, 2.7.1.2), encoded by JBBMFH010000025_1_5.
- dATP + GLUM -> H+ + D-Glucosamine phosphate + dADP in the cytosol. dATP:D-glucosamine 6-phosphotransferase (EC 2.7.1.1, 2.7.1.2), encoded by JBBMFH010000025_1_5.
- H2O + Melitose -> D-Fructose + Melibiose in the cytosol. Raffinose fructohydrolase (EC 3.2.1.26, 3.2.1.48), encoded by JBBMFH010000020_1_42.
- ATP + D-Hexose -> ADP + D-Hexose 6-phosphate in the cytosol. ATP:D-hexose 6-phosphotransferase (EC 2.7.1.1, 2.7.1.2), encoded by JBBMFH010000025_1_5.
- ITP + D-Hexose -> IDP + D-Hexose 6-phosphate in the cytosol. ITP:D-hexose 6-phosphotransferase (EC 2.7.1.1, 2.7.1.2), encoded by JBBMFH010000025_1_5.
- dATP + D-Hexose -> dADP + D-Hexose 6-phosphate in the cytosol. dATP:D-hexose 6-phosphotransferase (EC 2.7.1.1, 2.7.1.2), encoded by JBBMFH010000025_1_5.
- ATP + Sorbitol -> H+ + ADP + Sorbitol 6-phosphate in the cytosol. ATP:D-hexose 6-phosphotransferase (EC 2.7.1.1, 2.7.1.2), encoded by JBBMFH010000025_1_5.
- ITP + Sorbitol -> H+ + IDP + Sorbitol 6-phosphate in the cytosol. ITP:D-hexose 6-phosphotransferase (EC 2.7.1.1, 2.7.1.2), encoded by JBBMFH010000025_1_5.
- dATP + Sorbitol -> H+ + dADP + Sorbitol 6-phosphate in the cytosol. dATP:D-hexose 6-phosphotransferase (EC 2.7.1.1, 2.7.1.2), encoded by JBBMFH010000025_1_5.
- H2O + Stachyose -> D-Fructose + Manninotriose in the cytosol. Stachyose fructohydrolase (EC 3.2.1.26, 3.2.1.48), encoded by JBBMFH010000020_1_42.
- H2O + 6-Phosphosucrose -> D-glucose-6-phosphate + D-Fructose in the cytosol. Sucrose 6-phosphate fructohydrolase (EC 3.2.1.26, 3.2.1.48), encoded by JBBMFH010000020_1_42.
- beta-D-Glucose + ITP -> H+ + IDP + beta-D-Glucose 6-phosphate in the cytosol. ITP:D-glucose 6-phosphotransferase (EC 2.7.1.1, 2.7.1.2), encoded by JBBMFH010000025_1_5.
- H2O + Sucrose -> ALPHA-D-GLUCOSE + FRUCTOSE in the cytosol. sucrose alpha-glucohydrolase (EC 3.2.1.26, 3.2.1.48), encoded by JBBMFH010000020_1_42.
- ITP + ALPHA-D-GLUCOSE -> H+ + IDP + 6-O-phosphonato-alpha-D-glucopyranose in the cytosol. ITP:D-glucose 6-phosphotransferase (EC 2.7.1.1, 2.7.1.2), encoded by JBBMFH010000025_1_5.
- dATP + ALPHA-D-GLUCOSE -> H+ + dADP + 6-O-phosphonato-alpha-D-glucopyranose in the cytosol. dATP:D-glucose 6-phosphotransferase (EC 2.7.1.1, 2.7.1.2), encoded by JBBMFH010000025_1_5.
- ATP + ALPHA-D-GLUCOSE -> H+ + ADP + 6-O-phosphonato-alpha-D-glucopyranose in the cytosol. ATP:alpha-D-glucose 6-phosphotransferase (EC 2.7.1.1, 2.7.1.2), encoded by JBBMFH010000025_1_5.
- ATP + FRUCTOSE -> H+ + ADP + 6-O-phosphonato-beta-D-fructofuranose in the cytosol. ATP:D-fructose 6-phosphotransferase (EC 2.7.1.1, 2.7.1.2), encoded by JBBMFH010000020_1_39 or JBBMFH010000025_1_5.
- beta-D-Glucose + dATP -> H+ + dADP + beta-D-Glucose 6-phosphate in the cytosol. dATP:D-glucose 6-phosphotransferase (EC 2.7.1.1, 2.7.1.2), encoded by JBBMFH010000025_1_5.
- ATP + ALPHA-D-MANNOSE -> H+ + ADP + D-mannose-6-phosphate in the cytosol. ATP:D-mannose 6-phosphotransferase (EC 2.7.1.1, 2.7.1.2), encoded by JBBMFH010000025_1_5.
- ATP + beta-D-Mannose -> H+ + ADP + D-mannose-6-phosphate in the cytosol. ATP:D-mannose 6-phosphotransferase (EC 2.7.1.1, 2.7.1.2), encoded by JBBMFH010000025_1_5.
- ITP + ALPHA-D-MANNOSE -> H+ + IDP + D-mannose-6-phosphate in the cytosol. ITP:D-mannose 6-phosphotransferase (EC 2.7.1.1, 2.7.1.2), encoded by JBBMFH010000025_1_5.
- ITP + beta-D-Mannose -> H+ + IDP + D-mannose-6-phosphate in the cytosol. ITP:D-mannose 6-phosphotransferase (EC 2.7.1.1, 2.7.1.2), encoded by JBBMFH010000025_1_5.
- dATP + ALPHA-D-MANNOSE -> H+ + D-mannose-6-phosphate + dADP in the cytosol. dATP:D-mannose 6-phosphotransferase (EC 2.7.1.1, 2.7.1.2), encoded by JBBMFH010000025_1_5.
- dATP + beta-D-Mannose -> H+ + D-mannose-6-phosphate + dADP in the cytosol. dATP:D-mannose 6-phosphotransferase (EC 2.7.1.1, 2.7.1.2), encoded by JBBMFH010000025_1_5.
- ATP + beta-D-Glucosamine -> H+ + ADP + D-Glucosamine phosphate in the cytosol. ATP:D-glucosamine 6-phosphotransferase (EC 2.7.1.1, 2.7.1.2), encoded by JBBMFH010000025_1_5.
- ITP + beta-D-Glucosamine -> H+ + IDP + D-Glucosamine phosphate in the cytosol. ITP:D-glucosamine 6-phosphotransferase (EC 2.7.1.1, 2.7.1.2), encoded by JBBMFH010000025_1_5.
- dATP + beta-D-Glucosamine -> H+ + D-Glucosamine phosphate + dADP in the cytosol. dATP:D-glucosamine 6-phosphotransferase (EC 2.7.1.1, 2.7.1.2), encoded by JBBMFH010000025_1_5.
- H2O + 6-Phosphosucrose -> 6-O-phosphonato-alpha-D-glucopyranose + FRUCTOSE in the cytosol. R06102 (EC 3.2.1.26, 3.2.1.48), encoded by JBBMFH010000020_1_42.

Genes: JBBMFH010000025_1_5, JBBMFH010000020_1_39, JBBMFH010000030_1_41, JBBMFH010000034_1_3, JBBMFH010000006_1_1, JBBMFH010000009_1_103, JBBMFH010000010_1_24, JBBMFH010000020_1_42